Purine synthesis in Staphylococcus cohnii hu-01
Subsystem of AGORA 1.03 Staphylococcus cohnii hu-01, a genome-scale metabolic model of Staphylococcus cohnii hu-01. It holds 11 reactions and 13 genes.

1. adenylsuccinate lyase, EC 4.3.2.2
   N6-(1,2-Dicarboxyethyl)-AMP ⇌ AMP + Fumarate  (cytosol)
   Genes: g.213837.CDS.5055 or g.213837.CDS.5055

2. adenylosuccinate lyase, EC 4.3.2.2
   (S)-2-[5-Amino-1-(5-phospho-D-ribosyl)imidazole-4-carboxamido]succinate ⇌ 5-Amino-1-(5-Phospho-D-ribosyl)imidazole-4-carboxamide + Fumarate  (cytosol)
   Genes: g.213837.CDS.5055 or g.213837.CDS.5055

3. Phosphoribosylaminoimidazolecarboxamide Formyltransferase, EC 2.1.2.3
   10-Formyltetrahydrofolate + 5-Amino-1-(5-Phospho-D-ribosyl)imidazole-4-carboxamide ⇌ 5-Formamido-1-(5-phospho-D-ribosyl)imidazole-4-carboxamide + 5,6,7,8-Tetrahydrofolate  (cytosol)
   Genes: g.213837.CDS.5533 and g.213837.CDS.5533

4. IMP Cyclohydrolase, EC 2.1.2.3, 3.5.4.10
   H2O + IMP ⇌ 5-Formamido-1-(5-phospho-D-ribosyl)imidazole-4-carboxamide  (cytosol)
   Genes: g.213837.CDS.5533 and g.213837.CDS.5533

5. Glutamine Phosphoribosyldiphosphate Amidotransferase, EC 2.4.2.14
   L-glutamine + H2O + 5-Phospho-alpha-D-ribose 1-diphosphate → L-glutamate(1-) + Diphosphate + 5-Phospho-beta-D-ribosylamine  (cytosol)
   Genes: g.213837.CDS.5244 or g.213837.CDS.5739

6. phosphoribosylglycinamide synthetase
   ATP + Glycine + 5-Phospho-beta-D-ribosylamine → ADP + N1-(5-Phospho-D-ribosyl)glycinamide + H+ + phosphate  (cytosol)
   Genes: g.213837.CDS.5424

7. phosphoribosylglycinamide formyltransferase, irreversible
   10-Formyltetrahydrofolate + N1-(5-Phospho-D-ribosyl)glycinamide → N2-Formyl-N1-(5-phospho-D-ribosyl)glycinamide + H+ + 5,6,7,8-Tetrahydrofolate  (cytosol)
   Genes: g.213837.CDS.5157 or g.213837.CDS.5157

8. Phosphoribosylformylglycinamidine Synthase, EC 6.3.5.3
   ATP + N2-Formyl-N1-(5-phospho-D-ribosyl)glycinamide + L-glutamine + H2O → ADP + 2-(Formamido)-N1-(5-phospho-D-ribosyl)acetamidine + L-glutamate(1-) + H+ + phosphate  (cytosol)
   Genes: g.213837.CDS.5403 and g.213837.CDS.5583 and g.213837.CDS.5686

9. phosphoribosylaminoimidazole synthase, EC 6.3.3.1
   ATP + 2-(Formamido)-N1-(5-phospho-D-ribosyl)acetamidine → ADP + 5-amino-1-(5-phospho-D-ribosyl)imidazole + 2 H+ + phosphate  (cytosol)
   Genes: g.213837.CDS.5179 or g.213837.CDS.5179

10. Phosphoribosylaminoimidazole carboxylase
   5-amino-1-(5-phospho-D-ribosyl)imidazole + ATP + Bicarbonate → 5-amino-1-(5-phospho-D-ribosyl)imidazole-4-carboxylate + ADP + H+ + phosphate  (cytosol)
   Genes: g.213837.CDS.5167 and g.213837.CDS.5510

11. phosphoribosylaminoimidazolesuccinocarboxamide synthase, EC 6.3.2.6
   5-amino-1-(5-phospho-D-ribosyl)imidazole-4-carboxylate + L-aspartate(1-) + ATP → (S)-2-[5-Amino-1-(5-phospho-D-ribosyl)imidazole-4-carboxamido]succinate + ADP + H+ + phosphate  (cytosol)
   Genes: g.213837.CDS.5729 or g.213837.CDS.5179

Genes: g.213837.CDS.5055, g.213837.CDS.5533, g.213837.CDS.5167, g.213837.CDS.5510, g.213837.CDS.5157, g.213837.CDS.5244, g.213837.CDS.5739, g.213837.CDS.5424, g.213837.CDS.5179, g.213837.CDS.5729, g.213837.CDS.5403, g.213837.CDS.5583, g.213837.CDS.5686